Path2Models BMID000000140328: Cysteine and methionine metabolism
Organism: Tropheryma whipplei (strain Twist)
10 reactions and 6 genes.
The model assigns no subsystems; reactions are grouped by the KEGG pathway of their KEGG reaction, so a group may be only a fragment of its pathway. Arrows are two-way because the pipeline did not curate directions.

1. ATP:L-aspartate 4-phosphotransferase, EC 2.7.2.4
   ATP + L-aspartate(1-) ⇌ 4-phosphonato-L-aspartic acid(2-) + ADP  (intracellular)
   Genes: TWT708
   KEGG R00480

2. L-Aspartate-4-semialdehyde:NADP+ oxidoreductase (phosphorylating), EC 1.2.1.11
   H(+) + 4-phosphonato-L-aspartic acid(2-) + NADPH ⇌ L-aspartate 4-semialdehyde + NADP(+) + phosphate  (intracellular)
   Genes: TWT707
   KEGG R02291

3. L-Homoserine:NAD+ oxidoreductase, EC 1.1.1.3
   H(+) + NADH(2-) + L-aspartate 4-semialdehyde ⇌ L-homoserine zwitterion + NAD(+)  (intracellular)
   Genes: TWT439
   KEGG R01773

4. L-homoserine:NADP+ oxidoreductase, EC 1.1.1.3
   H(+) + L-aspartate 4-semialdehyde + NADPH ⇌ L-homoserine zwitterion + NADP(+)  (intracellular)
   Genes: TWT439
   KEGG R01775

5. 3-Mercaptopyruvate:cyanide sulfurtransferase, EC 2.8.1.2
   pyruvate + trioxidosulfanidosulfate(1-) ⇌ 3-mercaptopyruvate + HSO(3)(-)  (intracellular)
   Genes: TWT390
   KEGG R03105

6. 5-Methyltetrahydropteroyltri-L-glutamate:L-homocysteine S-methyltransferase, EC 2.1.1.14
   homocysteine zwitterion + 5-methyltetrahydropteroyltri-L-glutamate(4-) ⇌ tetrahydropteroyltri-L-glutamate(4-) + L-methionine zwitterion  (intracellular)
   Genes: TWT162
   KEGG R04405

7. ATP:L-methionine S-adenosyltransferase, EC 2.5.1.6
   H2O + ATP + L-methionine zwitterion ⇌ diphosphate(3-) + S-adenosyl-L-methionine + phosphate  (intracellular)
   Genes: TWT360
   KEGG R00177

8. S-Adenosyl-L-methionine:L-homocysteine S-methyltransferase, EC 2.1.1.-, 2.1.1.10
   H(+) + S-adenosyl-L-homocysteine + L-methionine zwitterion ⇌ homocysteine zwitterion + S-adenosyl-L-methionine  (intracellular)
   Genes: TWT162
   KEGG R00650

9. 5-Methyltetrahydrofolate:L-homocysteine S-methyltransferase, EC 2.1.1.13, 2.1.1.14
   L-methionine zwitterion + (6S)-5,6,7,8-tetrahydrofolate ⇌ homocysteine zwitterion + 5-methyltetrahydrofolate(2-)  (intracellular)
   Genes: TWT162
   KEGG R00946

10. Trimethylaminoacetate:L-homosysteine S-methyltransferase, EC 2.1.1.5
   homocysteine zwitterion + betaine ⇌ N,N-dimethylglycine zwitterion + L-methionine zwitterion  (intracellular)
   Genes: TWT162
   KEGG R02821